iGD1575 (diCenzo-GC/Tn-Core): Peptidoglycan biosynthesis
Organism: an organism or community that the file does not name
3 reactions and 3 genes.
The model file names no subsystems; reactions are grouped by the subsystem or pathway that their identifiers have in BiGG, VMH, KEGG or MetaCyc, so a group may be only a fragment of its pathway.

- H2O + Bactoprenyl diphosphate → H+ + Phosphate + Undecaprenylphosphate in the cytosol. Undecaprenyl-diphosphate phosphohydrolase (EC 3.6.1.27), encoded by smc00408. PROTEIN_ASSOCIATION:uppP;KEGG_RID:R05627;PROTEIN_CLASS:3.6.1.27
- UDP-N-acetylmuramoyl-L-alanyl-D-glutamyl-6-carboxy-L-lysyl-D-alanyl- D-alanine + Undecaprenylphosphate ⇌ UMP + Undecaprenyl-diphospho-N-acetylmuramoyl-L-alanyl-D-glutamyl-meso-2-6-diaminopimeloyl-D-alanyl-D-alanine in the cytosol. UDPMurAc(oyl-L-Ala-D-gamma-Glu-L-Lys-D-Ala-D-Ala):undecaprenyl- (EC 2.7.8.13), encoded by smc01863. PROTEIN_ASSOCIATION:mraY;KEGG_RID:R05630;PROTEIN_CLASS:2.7.8.13
- UDP-N-acetylglucosamine + Undecaprenyl-diphospho-N-acetylmuramoyl-L-alanyl-D-glutamyl-meso-2-6-diaminopimeloyl-D-alanyl-D-alanine ⇌ Undecaprenyl-diphospho-N-acetylmuramoyl--N-acetylglucosamine-L-ala-D-glu-meso-2-6-diaminopimeloyl-D-ala-D-ala + UDP in the cytosol. UDP-N-acetylglucosamine-N-acetylmuramyl-(pentapeptide)pyrophosphoryl-undecaprenol N-acetylglucosamine transferase (EC 2.4.1.227), encoded by smc01866. PROTEIN_ASSOCIATION:murG;KEGG_RID:R05032;PROTEIN_CLASS:2.4.1.227